iCre1355_auto (pramotec/GSMN_chlamy): Fatty acid elongation in mitochondria
Organism: Chlamydomonas reinhardtii
24 reactions and 5 genes.

reaction | equation | compartment | EC | gene rule | PMID
acetyl-CoA C-acyltransferase (C6:0) | Acetyl-CoA + Butanoyl-CoA → CoA + 3-Oxohexanoyl-CoA | mitochondria | 2.3.1.16, 2.3.1.9 | Cre17.g723650.t1.2 | -
3-hydroxyacyl-CoA dehydrogenase (C6:0) | 3-Oxohexanoyl-CoA + NADH + H+ ⇌ (S)-3-Hydroxyhexanoyl-CoA + NAD+ | mitochondria | 1.1.1.211, 1.1.1.35 | Cre16.g695050.t1.2 or Cre06.g308100.t1.2 | -
enoyl-CoA hydratase (C6:0) | (S)-3-Hydroxyhexanoyl-CoA ⇌ trans-Hex-2-enoyl-CoA + H2O | mitochondria | 4.2.1.17, 4.2.1.74 | Cre10.g463150.t1.1 | -
trans-2-enoyl-CoA reductase (NADPH) (C6:0) | trans-Hex-2-enoyl-CoA + NADPH + H+ → Hexanoyl-CoA (n-C6:0CoA) + NADP+ | mitochondria | 1.3.1.8 | Cre14.g615050.t1.2 | -
acetyl-CoA C-acyltransferase (C8:0) | Hexanoyl-CoA (n-C6:0CoA) + Acetyl-CoA → CoA + 3-Oxooctanoyl-CoA | mitochondria | 2.3.1.9 | Cre17.g723650.t1.2 | -
3-hydroxyacyl-CoA dehydrogenase (C8:0) | 3-Oxooctanoyl-CoA + NADH + H+ ⇌ (S)-3-Hydroxyoctanoyl-CoA + NAD+ | mitochondria | 1.1.1.211, 1.1.1.35 | Cre16.g695050.t1.2 or Cre06.g308100.t1.2 | -
enoyl-CoA hydratase (C8:0) | (S)-3-Hydroxyoctanoyl-CoA ⇌ trans-Oct-2-enoyl-CoA + H2O | mitochondria | 4.2.1.17, 4.2.1.74 | Cre10.g463150.t1.1 | -
trans-2-enoyl-CoA reductase (NADPH) (C8:0) | trans-Oct-2-enoyl-CoA + NADPH + H+ → Octanoyl-CoA (n-C8:0CoA) + NADP+ | mitochondria | 1.3.1.38, 1.3.1.8 | Cre14.g615050.t1.2 | -
acetyl-CoA C-acyltransferase (C10:0) | Octanoyl-CoA (n-C8:0CoA) + Acetyl-CoA → CoA + 3-Oxodecanoyl-CoA | mitochondria | 2.3.1.16, 2.3.1.9 | Cre17.g723650.t1.2 | -
3-hydroxyacyl-CoA dehydrogenase (C10:0) | 3-Oxodecanoyl-CoA + NADH + H+ ⇌ (S)-3-Hydroxydecanoyl-CoA + NAD+ | mitochondria | 1.1.1.211, 1.1.1.35 | Cre16.g695050.t1.2 or Cre06.g308100.t1.2 | -
enoyl-CoA hydratase (C10:0) | (S)-3-Hydroxydecanoyl-CoA ⇌ trans-Dec-2-enoyl-CoA + H2O | mitochondria | 4.2.1.17, 4.2.1.74 | Cre10.g463150.t1.1 | -
trans-2-enoyl-CoA reductase (NADPH) (C10:0) | trans-Dec-2-enoyl-CoA + NADPH + H+ → Decanoyl-CoA (n-C10:0CoA) + NADP+ | mitochondria | 1.3.1.8 | Cre14.g615050.t1.2 | -
acetyl-CoA C-acyltransferase (C12:0) | Decanoyl-CoA (n-C10:0CoA) + Acetyl-CoA → CoA + 3-Oxododecanoyl-CoA | mitochondria | 2.3.1.9 | Cre17.g723650.t1.2 | -
3-hydroxyacyl-CoA dehydrogenase (C12:0) | 3-Oxododecanoyl-CoA + NADH + H+ ⇌ (S)-3-Hydroxydodecanoyl-CoA + NAD+ | mitochondria | 1.1.1.211, 1.1.1.35 | Cre16.g695050.t1.2 or Cre06.g308100.t1.2 | -
enoyl-CoA hydratase (C12:0) | (S)-3-Hydroxydodecanoyl-CoA ⇌ trans-Dodec-2-enoyl-CoA + H2O | mitochondria | 4.2.1.17, 4.2.1.74 | Cre10.g463150.t1.1 | -
trans-2-enoyl-CoA reductase (NADPH) (C12:0) | trans-Dodec-2-enoyl-CoA + NADPH + H+ → Dodecanoyl-CoA (n-C12:0CoA) + NADP+ | mitochondria | 1.3.1.38, 1.3.1.8 | Cre14.g615050.t1.2 | -
acetyl-CoA C-acyltransferase (C14:0) | Dodecanoyl-CoA (n-C12:0CoA) + Acetyl-CoA → CoA + 3-Oxotetradecanoyl-CoA | mitochondria | 2.3.1.16, 2.3.1.9 | Cre17.g723650.t1.2 | -
3-hydroxyacyl-CoA dehydrogenase (C14:0) | 3-Oxotetradecanoyl-CoA + NADH + H+ ⇌ (S)-3-Hydroxytetradecanoyl-CoA + NAD+ | mitochondria | 1.1.1.211, 1.1.1.35 | Cre16.g695050.t1.2 or Cre06.g308100.t1.2 | -
enoyl-CoA hydratase (C14:0) | (S)-3-Hydroxytetradecanoyl-CoA ⇌ trans-Tetradec-2-enoyl-CoA + H2O | mitochondria | 4.2.1.17, 4.2.1.74 | Cre10.g463150.t1.1 | -
trans-2-enoyl-CoA reductase (NADPH) (C14:0) | trans-Tetradec-2-enoyl-CoA + NADPH + H+ → Tetradecanoyl-CoA (n-C14:0CoA) + NADP+ | mitochondria | 1.3.1.38, 1.3.1.8 | Cre14.g615050.t1.2 | -
acetyl-CoA C-acyltransferase (C16:0) | Tetradecanoyl-CoA (n-C14:0CoA) + Acetyl-CoA → CoA + 3-Oxohexadecanoyl-CoA | mitochondria | 2.3.1.155, 2.3.1.16, 2.3.1.9 | Cre17.g723650.t1.2 | -
3-hydroxyacyl-CoA dehydrogenase (C16:0) | 3-Oxohexadecanoyl-CoA + NADH + H+ ⇌ (S)-3-Hydroxyhexadecanoyl-CoA + NAD+ | mitochondria | 1.1.1.211, 1.1.1.35 | Cre16.g695050.t1.2 or Cre06.g308100.t1.2 | -
enoyl-CoA hydratase (C16:0) | (S)-3-Hydroxyhexadecanoyl-CoA ⇌ trans-Hexadec-2-enoyl-CoA + H2O | mitochondria | 4.2.1.17, 4.2.1.74 | Cre10.g463150.t1.1 | -
trans-2-enoyl-CoA reductase (NADPH) (C16:0) | trans-Hexadec-2-enoyl-CoA + NADPH + H+ → Palmitoyl-CoA (n-C16:0CoA) + NADP+ | mitochondria | 1.3.1.38, 1.3.1.8 | Cre14.g615050.t1.2 | -